AGORA2 Cutibacterium acnes SK182: Heme synthesis
Organism: Cutibacterium acnes SK182
10 reactions and 11 genes.

1. glutamate-1-semialdehyde aminotransferase, EC 5.4.3.8
   L-Glutamate 1-semialdehyde ⇌ 5-Amino-4-oxopentanoate  (cytosol)
   Genes: HMPREF9205_RS00645
   MetaNetX MNXR2422

2. Porphobilinogen Synthase, EC 4.2.1.24
   2 5-Amino-4-oxopentanoate → 2 Water + proton + Porphobilinogen  (cytosol)
   Genes: HMPREF9205_RS00650
   Rhea 24067; KEGG R00036; MetaNetX MNXR103095

3. Hydroxymethylbilane Synthase, EC 2.5.1.61, 4.3.1.8
   Water + 4 Porphobilinogen → Hydroxymethylbilane + 4 Ammonium  (cytosol)
   Genes: HMPREF9205_RS00660
   Rhea 13188; KEGG R00084; MetaNetX MNXR100658

4. Uroporphyrinogen-Iii Synthase, EC 4.2.1.75
   Hydroxymethylbilane → Water + Uroporphyrinogen III  (cytosol)
   Genes: HMPREF9205_RS00735 or HMPREF9205_RS00655
   KEGG R03165; MetaNetX MNXR105139

5. Uroporphyrinogen Decarboxylase (Uroporphyrinogen Iii), EC 4.1.1.37
   4 proton + Uroporphyrinogen III → 4 Carbon dioxide + Coproporphyrinogen III  (cytosol)
   Genes: HMPREF9205_RS00670
   KEGG R03197; MetaNetX MNXR105140

6. Coproporphyrinogen Oxidase (O2 Required), EC 1.3.3.3
   Coproporphyrinogen III + 2 proton + O2 → 2 Carbon dioxide + 2 Water + Protoporphyrinogen IX  (cytosol)
   Genes: HMPREF9205_RS08545
   Rhea 18260; KEGG R03220; MetaNetX MNXR96880

7. protoporphyrin hydrolase, EC 1.3.3.4
   3 O2 + 2 Protoporphyrinogen IX → 6 Water + 2 Protoporphyrin  (cytosol)
   Genes: HMPREF9205_RS00665 or HMPREF9205_RS10355
   MetaNetX MNXR69777

8. Ferrochelatase, Cytosol
   Fe2+ + Protoporphyrin → 2 proton + Protoheme  (cytosol)
   Genes: HMPREF9205_RS00680
   MetaNetX MNXR70157

9. Heme O synthase, EC 2.5.1.-
   Farnesyl diphosphate + Water + Protoheme → Heme O + Diphosphate  (cytosol)
   Genes: HMPREF9205_RS04255
   MetaNetX MNXR83103

10. uroporphyrinogen decarboxylase (uroporphyrinogen I), EC 4.1.1.37
   UroporphyrinogenI + 4 proton → 4 Carbon dioxide + Coproporphyrinogen I  (cytosol)
   Genes: HMPREF9205_RS00670
   MetaNetX MNXR5289

Genes: HMPREF9205_RS08545, HMPREF9205_RS00680, HMPREF9205_RS00645, HMPREF9205_RS04255, HMPREF9205_RS00660, HMPREF9205_RS00650, HMPREF9205_RS00665, HMPREF9205_RS10355, HMPREF9205_RS00735, HMPREF9205_RS00655, HMPREF9205_RS00670